One subsystem of bin_026 (David-Lee86/min-com-choc), a genome-scale metabolic model of an organism or community that the file does not name: 3 reactions and 13 genes.

1. glycerol transport in/out via diffusion reversible
   glycerol [extracellular] => glycerol [cytosol]

2. ATP:glycerol 3-phosphotransferase
   glycerol + ATP => H+ + sn-glycerol 3-phosphate + ADP  (cytosol)
   Genes: (bin_026_contig257_9492_10007_-) or (bin_026_contig257_10122_10304_-) or (bin_026_contig257_8947_9474_-)

3. DL-glycerol 3-phosphate oxidase (misleading)
   an electron-transfer quinone + sn-glycerol 3-phosphate => an electron-transfer quinol + glycerone phosphate  (cytosol)
   Genes: (bin_026_contig217_2859_3119_-) or (bin_026_contig294_8942_9844_-) or (bin_026_contig294_8662_8952_-) or (bin_026_contig162_936_1268_-) or (bin_026_contig278_25089_25760_-) or (bin_026_contig217_2713_2850_-) or (bin_026_contig217_2310_2687_-) or (bin_026_contig294_8292_8639_-) or (bin_026_contig162_143_877_-) or (bin_026_contig217_3250_3645_-)

Subsystem: glycerol degradation I